Organism: Escherichia coli
Category: Metabolic

Description:
Phospholipids are membrane components in E. coli. The major phospholipids of E. coli are phosphatidylethanolamine, phosphatidylglycerol and cardiolipin. All phospholipids contain sn-glycerol-3-phosphate esterified with fatty acids at the sn-1 and sn-2 positions. The reaction starts from a glycerone phosphate (dihydroxyacetone phosphate) produced in glycolysis. The glycerone phosphate is transformed to a sn-glycerol 3-phosphate (glycerol 3 phosphate) by NADPH driven glycerol-3-phosphate dehydrogenase. Sn-glycerol 3-phosphate is transformed to a 1-acyl-sn-glycerol 3-phosphate(1-oleyl-2-lyso-phosphatidate , 1-palmitoylglycerol 3-phosphate , 1-stearoyl-sn-glycerol 3-phosphate). This can be achieve by a sn-glycerol-3-phosphate 1-0-acyltransferase that interacts either with a long-chain acyl-CoA or with an acyl-[acp]. The 1-acyl-sn-glycerol 3-phosphate is transformed into a 1,2-diacyl-sn-glycerol 3-phosphate through a 1-acylglycerol-3-phosphate O-acyltransferase. This compound is then converted into a CPD-diacylglycerol through a CTP (phosphatidate cytididyltransferase. CPD-diacylglycerol can be transformed either to a L-1-phosphatidylserine or a L-1-phosphatidylglycerol-phosphate through a phosphatidylserine synthase or a phosphatidylglycerophosphate synthase respectively. The L-1-phosphatidylserine transforms into L-1-phosphatidylethanolamine through a phosphatidylserine decarboxylase, o the other hand L-1-phosphatidylglycerol-phosphate gets transformed into a L-1-phosphatidyl-glycerol through a phosphatidylglycerophosphatase. These 2 products combines produce a cardiolipin and a ethanolamine. The L-1 phosphatidyl-glycerol can also interact with cardiolipin synthase resulting in a glycerol and a cardiolipin.

References:
PMID 26443744

Pathway: Phospholipid Biosynthesis CL(12:0/14:1(11Z)/16:1(11Z)/22:1(9Z)) (PW757935)